# Cardiolipin Biosynthesis CL(a-15:0/a-15:0/18:0/i-21:0) (SMP0361200)

Organism: Homo sapiens
Category: Metabolite Pathway / Metabolic

## Summary
Cardiolipin (CL) is an important component of the inner mitochondrial membrane where it constitutes about 20% of the total lipid composition. It is essential for the optimal function of numerous enzymes that are involved in mitochondrial energy metabolism (Wikipedia). Cardiolipin biosynthesis occurs mainly in the mitochondria, but there also exists an alternative synthesis route for CDP-diacylglycerol that takes place in the endoplasmic reticulum. This second route may supplement this pathway. All membrane-localized enzymes are coloured dark green in the image. First, dihydroxyacetone phosphate (or glycerone phosphate) from glycolysis is used by the cytosolic enzyme glycerol-3-phosphate dehydrogenase [NAD(+)] to synthesize sn-glycerol 3-phosphate. Second, the mitochondrial outer membrane enzyme glycerol-3-phosphate acyltransferase esterifies an acyl-group to the sn-1 position of sn-glycerol 3-phosphate to form 1-acyl-sn-glycerol 3-phosphate (lysophosphatidic acid or LPA). Third, the enzyme 1-acyl-sn-glycerol-3-phosphate acyltransferase converts LPA into phosphatidic acid (PA or 1,2-diacyl-sn-glycerol 3-phosphate) by esterifying an acyl-group to the sn-2 position of the glycerol backbone. PA is then transferred to the inner mitochondrial membrane to continue cardiolipin synthesis. Fourth, magnesium-dependent phosphatidate cytidylyltransferase catalyzes the conversion of PA into CDP-diacylglycerol. Fifth, CDP-diacylglycerol--glycerol-3-phosphate 3-phosphatidyltransferase synthesizes phosphatidylglycerophosphate (PGP). Sixth, phosphatidylglycerophosphatase and protein-tyrosine phosphatase dephosphorylates PGP to form phosphatidylglycerol (PG). Last, cardiolipin synthase catalyzes the synthesis of cardiolipin by transferring a phosphatidyl group from a second CDP-diacylglycerol to PG. It requires a divalent metal cation cofactor.

## Reactions among these elements
1. Dihydroxyacetone phosphate + NADH => Glycerol 3-phosphate + NAD; catalyst: Glycerol-3-phosphate dehydrogenase [NAD(+)], cytoplasmic (GPD1)

## Proteins
Glycerol-3-phosphate dehydrogenase [NAD(+)], cytoplasmic (GPD1, P21695); 1-Acyl-sn-glycerol-3-phosphate acyltransferase epsilon (AGPAT5, Q9NUQ2); Phosphatidate cytidylyltransferase 2 (CDS2, O95674); CDP-diacylglycerol--glycerol-3-phosphate 3-phosphatidyltransferase, mitochondrial (PGS1, Q32NB8); Phosphatidylglycerophosphatase and protein-tyrosine phosphatase 1 (PTPMT1, Q8WUK0); Cardiolipin synthase (CRLS1, Q9UJA2); Glycerol-3-phosphate acyltransferase

## Genes in the diagram
GPAM

## Metabolites
Anteisopentadecanoyl-CoA; CDP-DG(a-15:0/a-15:0); Coenzyme A; Cytidine monophosphate; Cytidine triphosphate; Dihydroxyacetone phosphate; Glycerol 3-phosphate; Hydrogen Ion; NAD; NADH; PG(16:0/16:0); Phosphate; Pyrophosphate; Water

## References
PMID 16678169, PMID 21173190, PMID 22409430, PMID 18238778, PMID 16460752, PMID 24549054, PMID 7772607, PMID 14702039, PMID 17974005